SRR9220556.asm1 (Gibbons-Lab/2021_microbiome_course_data): Aromatic Compounds Degradation, Nicotinic acid pathway
Organism: an organism or community that the file does not name
6 reactions and 3 genes.
The model file names no subsystems; reactions are grouped by the subsystem or pathway that their identifiers have in BiGG, VMH, KEGG or MetaCyc, so a group may be only a fragment of its pathway.

1. Nicotinic acid 6 Hydroxylase (NACHY)
   Nicotinate + 0.5 O2 → 6-Hydroxynicotinate  (cytosol)
   Genes: k141_5_87 and k141_5_89

2. 6 hydroxynicotinic acid monooxygenase (6HNACMO), EC 1.14.13.114
   6-Hydroxynicotinate + 2 H+ + Nicotinamide adenine dinucleotide - reduced + O2 → CO2 + 2,5-Dihydroxypyridine + H2O + Nicotinamide adenine dinucleotide  (cytosol)
   Genes: k141_139_86

3. 2 5 dihydroxypyridine dioxygenase (PYRDOX), EC 1.13.11.9
   2,5-Dihydroxypyridine + O2 → H+ + N-Formyl maleamic acid  (cytosol)

4. N Formyl maleate deformylase (NFMLDF), EC 3.5.1.106
   H2O + N-Formyl maleamic acid → Formate + H+ + Maleamate  (cytosol)

5. Pyrazinamidase (PYRZAM), EC 3.5.1.107
   H2O + Maleamate → Maleate + Ammonium  (cytosol)

6. Maleate cis trans isomerase (MALEI), EC 5.2.1.1
   Maleate ⇌ Fumarate  (cytosol)